AGORA2 Enterococcus faecalis D6, a genome-scale metabolic model of Enterococcus faecalis D6: subsystems with one or two reactions

1. 3-cyano-L-alanine carboxy-lyase (3-aminopropiononitrile-forming)
   L-3-Cyanoalanine + 2 H+ <=> 3-Aminopropiononitrile + CO2  (cytosol)
   Genes: WP_002355939.1
2. (Z)-phenylacetaldehyde-oxime hydro-lyase
   (Z)-Phenylacetaldehyde oxime <=> Benzyl cyanide + H2O  (cytosol)
   Genes: WP_002355728.1 or EFLG_RS07490
Subsystem: Cyanoamino acid metabolism

1. 3-Hydroxypropionyl-CoA hydro-lyase
   3-hydroxypropanoyl-CoA(4-) <=> H2O + acryloyl-CoA(4-)  (cytosol)
   Genes: WP_002357164.1
Subsystem: Carbon fixation pathways in prokaryotes

1. 4-Nitrophenyl phosphate phosphohydrolase, EC 3.1.3.1, 3.1.3.2, 3.1.3.41
   4-nitrophenyl phosphate(2-) + H2O => H+ + phosphate + 4-Hydroxynitrobenzene, p-Nitrophenol  (cytosol)
   Genes: WP_002378413.1 or EFLG_RS17090 or WP_002361096.1
2. Mandelonitrile benzaldehyde-lyase
   Benzaldehyde cyanohydrin <=> Benzaldehyde + hydrogen cyanide  (cytosol)
   Genes: WP_002354907.1
Subsystem: Aminobenzoate degradation

1. 6-phospho-3-hexuloisomerase, EC 5.3.1.27
   D-arabino-6-Phospho-hex-3-ulose <=> D-Fructose 6-phosphate  (cytosol)
   Genes: EFLG_RS06135 or WP_002358555.1
Subsystem: Methane metabolism

1. acetyl-CoA:pseudotropine O-acetyltransferase
   Acetyl-CoA + Pseudotropine <=> Acetylpseudotropine + CoA  (cytosol)
   Genes: EFLG_RS11345
2. acyl-CoA:pseudotropine O-acyltransferase
   Acyl coenzyme A + Pseudotropine <=> CoA + H+ + O-Acylpseudotropine  (cytosol)
   Genes: EFLG_RS11345
Subsystem: Tropane, piperidine and pyridine alkaloid biosynthesis

1. biuret amidohydrolase
   Biuret + H2O <=> Allophanate + Ammonium  (cytosol)
   Genes: EFLG_RS17525 or EFLG_RS17770 or WP_002371656.1 or WP_002354981.1
2. Biuret amidohydrolase
   Biuret + H2O + H+ <=> CO2 + Ammonium + Urea  (cytosol)
   Genes: WP_002354981.1 or EFLG_RS17770 or WP_002371656.1 or EFLG_RS17525
Subsystem: Atrazine degradation

1. (3S)-citryl-CoA oxaloacetate-lyase (acetyl-CoA-forming)
   (3S)-Citryl-CoA <=> Acetyl-CoA + H+ + Oxaloacetate  (cytosol)
   Genes: WP_002389176.1
2. methyloxaloacetate carboxy-lyase (2-oxobutanoate-forming)
   2-Oxobutanoate + CO2 <=> H+ + Methyloxaloacetate  (cytosol)
   Genes: EFLG_RS07730 or WP_002355778.1
Subsystem: C5-branched dibasic acid metabolism

1. Caffeate carboxy-lyase
   trans-caffeate + H+ <=> 3,4-Dihydroxystyrene + CO2  (cytosol)
   Genes: WP_002355939.1
Subsystem: Caffeine metabolism

1. 4-Carboxymethyl-4-methylbut-2-en-1,4-olide methylmutase
   4-Methylmuconolactone <=> 3-Methylmuconolactone  (cytosol)
   Genes: WP_002378405.1
Subsystem: Toluene degradation

1. 2,3-Dimethylmalate pyruvate-lyase
   2,3-Dimethylmalate <=> Propionate + Pyruvate  (cytosol)
   Genes: WP_002361188.1
Subsystem: Nicotine degradation

1. 2, 3-Dioxo-L-Gulonate Decarboxylase (L-Lyxonate-Forming), EC 4.1.1.-
   (4R,5S)-4,5,6-trihydroxy-2,3-dioxohexanoate + H2O => CO2 + L-lyxonate  (cytosol)
   Genes: WP_002355939.1
2. 2, 3-Dioxo-L-Gulonate Decarboxylase (L-Xylonate-Forming), EC 4.1.1.-
   (4R,5S)-4,5,6-trihydroxy-2,3-dioxohexanoate + H2O => CO2 + L-xylonate  (cytosol)
   Genes: WP_002355939.1
Subsystem: Vitamin C metabolism

1. Glycodeoxycholate hydrolysis by bile salt hydrolase (EC 3.5.1.24)
   Glycodeoxycholic Acid + H2O => deoxycholic acid + Glycine + H+  (extracellular space)
   Genes: WP_002401525.1 or WP_002378718.1 or EFLG_RS18200 or WP_002366997.1 or WP_002357562.1 or WP_002365033.1
2. Taurodeoxycholate hydrolysis by bile salt hydrolase (EC 3.5.1.24)
   H2O + Taurodeoxycholic acid => deoxycholic acid + Taurine  (extracellular space)
   Genes: WP_002401525.1 or EFLG_RS18200 or WP_002366997.1 or WP_002357562.1 or WP_002378718.1 or WP_002365033.1
Subsystem: Bile acid metabolism

1. geranyl-diphosphate diphosphate-lyase [(3R)-linalool-forming]
   Geranyl diphosphate + H2O <=> (3R)-Linalool + Diphosphate  (cytosol)
   Genes: EFLG_RS07910 or WP_002355823.1
2. geranial:NAD+ oxidoreductase
   H2O + NAD+ + trans-Citral <=> Geranic acid + 2 H+ + NADH  (cytosol)
   Genes: WP_002381968.1 or EFLG_RS09255
Subsystem: Geraniol degradation

1. glutamyl-tRNA reductase, EC 1.2.1.70
   L-Glutamyl-tRNA(Glu) + H+ + NADPH => L-Glutamate 1-semialdehyde + NADP+ + tRNA (Glu)  (cytosol)
2. Glutamyl-tRNA synthetase, EC 6.1.1.17
   ATP + L-glutamate + tRNA (Glu) => AMP + L-Glutamyl-tRNA(Glu) + Diphosphate  (cytosol)
   Genes: EFLG_RS16015
Subsystem: tRNA Charging

1. GTP Cyclohydrolase I, EC 3.5.4.16
   GTP + H2O => 7,8-dihydroneopterin 3-triphosphate(4-) + Formate + H+  (cytosol)
   Genes: 565650.5.2676_1.peg
Subsystem: Tetrahydrobiopterin metabolism

1. 2-Hydroxy-3-carboxy-6-oxo-7-methylocta-2,4-dienoate carboxy-lyase
   2-Hydroxy-3-carboxy-6-oxo-7-methylocta-2,4-dienoate + H+ <=> 2-Hydroxy-6-oxo-7-methylocta-2,4-dienoate + CO2  (cytosol)
   Genes: WP_002355939.1
Subsystem: Xylene degradation

1. Beta-Galactosidase, EC 3.2.1.23
   gibberellin A1(1-) + H2O => GA2 + D-Galactose  (cytosol)
   Genes: WP_002378410.1 or EFLG_RS12020
Subsystem: Glycosphingolipid metabolism

1. isochorismatase, EC 3.3.2.1
   H2O + Isochorismate => 2,3-Dihydro-2,3-dihydroxybenzoate + Pyruvate  (cytosol)
   Genes: WP_002378837.1 or EFLG_RS17625
Subsystem: Biosynthesis of siderophore group nonribosomal peptides

1. 3-deoxy-manno-octulosonate cytidylyltransferase, EC 2.7.7.38
   CTP + 3-Deoxy-D-manno-2-octulosonate => CMP-3-deoxy-D-manno-octulosonate + Diphosphate  (cytosol)
   Genes: WP_002359680.1 or EFLG_RS14185
2. dTDP-4-dehydrorhamnose reductase, reversible, EC 1.1.1.133
   dTDP-4-dehydro-6-deoxy-L-mannose(2-) + H+ + NADPH <=> dTDP-L-rhamnose + NADP+  (cytosol)
   Genes: EFLG_RS13220 or EFLG_RS13220
Subsystem: Lipopolysaccharide biosynthesis

1. [Protein]-L-serine epimerase
   Protein serine <=> [Protein]-D-serine  (cytosol)
   Genes: EFLG_RS08955 or WP_002413512.1
2. ATP:protein-L-histidine N(pi)-phosphotransferase
   ATP + Protein histidine => ADP + H+ + Protein N-pros-phosphohistidine  (cytosol)
   Genes: EFLG_RS12540 or WP_002357064.1
Subsystem: Histone phosphorylation

1. cis-2-Methyl-5-isopropylhexa-2,5-dienal dehydrogenase
   cis-2-Methyl-5-isopropylhexa-2,5-dienal + H2O + NAD+ <=> cis-2-Methyl-5-isopropylhexa-2,5-dienoic acid + 2 H+ + NADH  (cytosol)
   Genes: EFLG_RS09255 or WP_002381968.1
2. trans-2-Methyl-5-isopropylhexa-2,5-dienal dehydrogenase
   H2O + NAD+ + trans-2-Methyl-5-isopropylhexa-2,5-dienal <=> 2 H+ + NADH + trans-2-Methyl-5-isopropylhexa-2,5-dienoic acid  (cytosol)
   Genes: WP_002381968.1 or EFLG_RS09255
Subsystem: Limonene and pinene degradation

1. N-Methyl-2-oxoglutaramate methylamidohydrolase
   H2O + N-Methyl-2-oxoglutaramate <=> 2-Oxoglutarate + methylammonium  (cytosol)
   Genes: WP_002378037.1 or WP_002378810.1
Subsystem: Primary amine metabolism

1. 3-oxopropanoate synthase, EC 4.1.1.-
   Acetaldehyde + CO2 => H+ + 3-oxopropanoate  (cytosol)
   Genes: WP_002355939.1
Subsystem: Chloroalkane and chloroalkene degradation

1. Oxaloacetate Decarboxylase, EC 1.1.1.38, 1.1.1.40, 4.1.1.-, 4.1.1.3
   H+ + Oxaloacetate => CO2 + Pyruvate  (cytosol)
   Genes: EFLG_RS15730 or EFLG_RS15770 or EFLG_RS15765 or EFLG_RS15725 or (WP_002355778.1 or EFLG_RS07730)
2. ATP:(R)-Glycerate 3-Phosphotransferase Ec:2.7.1.31
   ATP + D-glycerate => 3-Phospho-D-glycerate + ADP + H+  (cytosol)
   Genes: EFLG_RS14725 or WP_002356517.1
Subsystem: Unassigned

1. Inorganic Diphosphatase, EC 3.6.1.1
   H2O + Diphosphate => H+ + 2 phosphate  (cytosol)
   Genes: WP_002360265.1 or EFLG_RS10075
Subsystem: Oxidative phosphorylation

1. RE1944, EC 2.3.1.65
   ATP + Lipoate <=> lipoyl-AMP(1-) + Diphosphate  (cytosol)
   Genes: EFLG_RS06565 or EFLG_RS15160
Subsystem: Lipoate metabolism

1. Hypotaurine:NAD+ Oxidoreductase
   H2O + Hypotaurine + NAD+ <=> H+ + NADH + Taurine  (cytosol)
   Genes: WP_002354732.1
2. L-arginine:taurine amidinotransferase
   L-arginine + Taurine <=> Ornithine + Taurocyamine  (cytosol)
   Genes: EFLG_RS15665
Subsystem: Taurine and hypotaurine metabolism

1. ATP:Pantothenate 4-Phosphotransferase, EC 2.7.1.33
   N-[(R)-pantothenoyl]-L-cysteinate + ATP <=> N-((R)-4-Phosphopantothenoyl)-L-cysteine + ADP + H+  (cytosol)
   Genes: EFLG_RS16330
Subsystem: CoA catabolism

1. Alcohol Dehydrogenase Bile Acid Biosynthesis
   NAD+ + 5beta-cholestane-3alpha,7alpha,26-triol <=> H+ + NADH + 3alpha,7alpha-dihydroxy-5beta-cholestan-26-al  (cytosol)
   Genes: EFLG_RS07715 or EFLG_RS09965 or WP_002378820.1 or WP_002378260.1
Subsystem: Bile acid synthesis